modelKMX_Hemoglobin (edkerk/pcSecYeastSpecies): Reactions with no subsystem (part 10 of 106)
Organism: an organism or community that the file does not name
17128 reactions and 738 genes.

1934. protein lysine[c]+S-adenosyl-L-methionine[c]<=>protein N6-methyl-L-lysine[c]+S-adenosyl-L-homocysteine[c]
   S-adenosyl-L-methionine + protein lysine -> H+ + S-adenosyl-L-homocysteine + protein N6-methyl-L-lysine  (cytoplasm)
   Genes: KLMA_60252

1935. S-adenosyl-L-methionine:cytochrome-c-L-lysine N6-methyltransferase
   H+ + S-adenosyl-L-homocysteine + protein N6,N6-dimethyl-L-lysine -> S-adenosyl-L-methionine + protein N6-methyl-L-lysine  (cytoplasm)
   Genes: KLMA_40588

1936. protein lysine[c]+S-adenosyl-L-methionine[c]<=>protein N6-methyl-L-lysine[c]+S-adenosyl-L-homocysteine[c]
   S-adenosyl-L-methionine + protein lysine -> H+ + S-adenosyl-L-homocysteine + protein N6-methyl-L-lysine  (cytoplasm)
   Genes: KLMA_10383

1937. S-adenosyl-L-methionine:cytochrome-c-L-lysine N6-methyltransferase
   H+ + S-adenosyl-L-homocysteine + protein N6,N6-dimethyl-L-lysine -> S-adenosyl-L-methionine + protein N6-methyl-L-lysine  (cytoplasm)
   Genes: KLMA_60442

1938. protein lysine[c]+S-adenosyl-L-methionine[c]<=>protein N6-methyl-L-lysine[c]+S-adenosyl-L-homocysteine[c]
   S-adenosyl-L-methionine + protein lysine -> H+ + S-adenosyl-L-homocysteine + protein N6-methyl-L-lysine  (cytoplasm)
   Genes: KLMA_10511

1939. S-adenosyl-L-methionine:cytochrome-c-L-lysine N6-methyltransferase
   H+ + S-adenosyl-L-homocysteine + protein N6,N6-dimethyl-L-lysine -> S-adenosyl-L-methionine + protein N6-methyl-L-lysine  (cytoplasm)
   Genes: KLMA_60252

1940. protein lysine[c]+S-adenosyl-L-methionine[c]<=>protein N6-methyl-L-lysine[c]+S-adenosyl-L-homocysteine[c]
   S-adenosyl-L-methionine + protein lysine -> H+ + S-adenosyl-L-homocysteine + protein N6-methyl-L-lysine  (cytoplasm)
   Genes: KLMA_30450

1941. S-adenosyl-L-methionine:cytochrome-c-L-lysine N6-methyltransferase
   H+ + S-adenosyl-L-homocysteine + protein N6,N6-dimethyl-L-lysine -> S-adenosyl-L-methionine + protein N6-methyl-L-lysine  (cytoplasm)
   Genes: KLMA_10383

1942. S-adenosyl-L-methionine:cytochrome-c-L-lysine N6-methyltransferase
   S-adenosyl-L-methionine + protein N6-methyl-L-lysine -> H+ + S-adenosyl-L-homocysteine + protein N6,N6-dimethyl-L-lysine  (cytoplasm)
   Genes: KLMA_20447

1943. S-adenosyl-L-methionine:cytochrome-c-L-lysine N6-methyltransferase
   H+ + S-adenosyl-L-homocysteine + protein N6,N6-dimethyl-L-lysine -> S-adenosyl-L-methionine + protein N6-methyl-L-lysine  (cytoplasm)
   Genes: KLMA_10511

1944. S-adenosyl-L-methionine:cytochrome-c-L-lysine N6-methyltransferase
   S-adenosyl-L-methionine + protein N6-methyl-L-lysine -> H+ + S-adenosyl-L-homocysteine + protein N6,N6-dimethyl-L-lysine  (cytoplasm)
   Genes: KLMA_40588

1945. S-adenosyl-L-methionine:cytochrome-c-L-lysine N6-methyltransferase
   H+ + S-adenosyl-L-homocysteine + protein N6,N6-dimethyl-L-lysine -> S-adenosyl-L-methionine + protein N6-methyl-L-lysine  (cytoplasm)
   Genes: KLMA_30450

1946. S-adenosyl-L-methionine:cytochrome-c-L-lysine N6-methyltransferase
   S-adenosyl-L-methionine + protein N6-methyl-L-lysine -> H+ + S-adenosyl-L-homocysteine + protein N6,N6-dimethyl-L-lysine  (cytoplasm)
   Genes: KLMA_60442

1947. S-Adenosyl-L-methionine:2-(3-carboxy-3-aminopropyl)-L-histidine methyltransferase
   H+ + S-adenosyl-L-homocysteine + 2-[3-carboxy-3-(methylammonio)propyl]-L-histidine -> S-adenosyl-L-methionine + 2-(3-amino-3-carboxypropyl)-L-histidine  (cytoplasm)
   Genes: KLMA_40290

1948. S-Adenosyl-L-methionine:2-(3-carboxy-3-aminopropyl)-L-histidine methyltransferase
   S-adenosyl-L-methionine + 2-(3-amino-3-carboxypropyl)-L-histidine -> H+ + S-adenosyl-L-homocysteine + 2-[3-carboxy-3-(methylammonio)propyl]-L-histidine  (cytoplasm)
   Genes: KLMA_40290

1949. S-Adenosyl-L-methionine:2-(3-carboxy-3-aminopropyl)-L-histidine methyltransferase
   S-adenosyl-L-methionine + 2-[3-carboxy-3-(methylammonio)propyl]-L-histidine -> H+ + S-adenosyl-L-homocysteine + peptide 2-[3-carboxy-3-(dimethylammonio)propyl]-L-histidine  (cytoplasm)
   Genes: KLMA_40290

1950. S-Adenosyl-L-methionine:2-(3-carboxy-3-aminopropyl)-L-histidine methyltransferase
   H+ + S-adenosyl-L-homocysteine + peptide 2-[3-carboxy-3-(dimethylammonio)propyl]-L-histidine -> S-adenosyl-L-methionine + 2-[3-carboxy-3-(methylammonio)propyl]-L-histidine  (cytoplasm)
   Genes: KLMA_40290

1951. S-adenosyl-L-methionine:cytochrome-c-L-lysine N6-methyltransferase
   S-adenosyl-L-methionine + protein N6-methyl-L-lysine -> H+ + S-adenosyl-L-homocysteine + protein N6,N6-dimethyl-L-lysine  (cytoplasm)
   Genes: KLMA_60252

1952. S-adenosyl-L-methionine:cytochrome-c-L-lysine N6-methyltransferase
   S-adenosyl-L-methionine + protein N6,N6-dimethyl-L-lysine -> S-adenosyl-L-homocysteine + protein N6,N6,N6-trimethyl-L-lysine  (cytoplasm)
   Genes: KLMA_40588

1953. S-adenosyl-L-methionine:cytochrome-c-L-lysine N6-methyltransferase
   S-adenosyl-L-methionine + protein N6,N6-dimethyl-L-lysine -> S-adenosyl-L-homocysteine + protein N6,N6,N6-trimethyl-L-lysine  (cytoplasm)
   Genes: KLMA_60442

1954. S-adenosyl-L-methionine:cytochrome-c-L-lysine N6-methyltransferase
   S-adenosyl-L-methionine + protein N6,N6-dimethyl-L-lysine -> S-adenosyl-L-homocysteine + protein N6,N6,N6-trimethyl-L-lysine  (cytoplasm)
   Genes: KLMA_60252

1955. S-adenosyl-L-methionine:cytochrome-c-L-lysine N6-methyltransferase
   S-adenosyl-L-methionine + protein N6,N6-dimethyl-L-lysine -> S-adenosyl-L-homocysteine + protein N6,N6,N6-trimethyl-L-lysine  (cytoplasm)
   Genes: KLMA_10383

1956. 2 2-oxoglutarate[c]+2 oxygen[c]+protein N6,N6-dimethyl-L-lysine[c] => 2 carbon dioxide[c]+2 formaldehyde[c]+protein lysine[c]+2 succinate[c]
   2 2-oxoglutarate + 2 oxygen + protein N6,N6-dimethyl-L-lysine -> 2 CO2 + 2 succinate + 2 formaldehyde + protein lysine  (cytoplasm)
   Genes: KLMA_40344

1957. 2-dehydropantoate formaldehyde-lyase (3-methyl-2-oxobutanoate-forming)
   formaldehyde + 3-methyl-2-oxobutanoate -> 2-dehydropantoate  (cytoplasm)
   Genes: KLMA_10804

1958. 2-dehydropantoate formaldehyde-lyase (3-methyl-2-oxobutanoate-forming)
   2-dehydropantoate -> formaldehyde + 3-methyl-2-oxobutanoate  (cytoplasm)
   Genes: KLMA_10804

1959. 2-oxoglutarate[c]+oxygen[c]+protein N6,N6-dimethyl-L-lysine[c] => carbon dioxide[c]+formaldehyde[c]+protein N6-methyl-L-lysine[c]+succinate[c]
   2-oxoglutarate + oxygen + protein N6,N6-dimethyl-L-lysine -> CO2 + succinate + formaldehyde + protein N6-methyl-L-lysine  (cytoplasm)
   Genes: KLMA_40344

1960. S-adenosyl-L-methionine:cytochrome-c-L-lysine N6-methyltransferase
   S-adenosyl-L-methionine + protein N6-methyl-L-lysine -> H+ + S-adenosyl-L-homocysteine + protein N6,N6-dimethyl-L-lysine  (cytoplasm)
   Genes: KLMA_10383

1961. S-adenosyl-L-methionine:cytochrome-c-L-lysine N6-methyltransferase
   S-adenosyl-L-methionine + protein N6-methyl-L-lysine -> H+ + S-adenosyl-L-homocysteine + protein N6,N6-dimethyl-L-lysine  (cytoplasm)
   Genes: KLMA_10511

1962. S-adenosyl-L-methionine:cytochrome-c-L-lysine N6-methyltransferase
   S-adenosyl-L-methionine + protein N6-methyl-L-lysine -> H+ + S-adenosyl-L-homocysteine + protein N6,N6-dimethyl-L-lysine  (cytoplasm)
   Genes: KLMA_30450

1963. 2-oxoglutarate[c]+oxygen[c]+protein N6-methyl-L-lysine[c] => carbon dioxide[c]+formaldehyde[c]+protein lysine[c]+succinate[c]
   2-oxoglutarate + oxygen + protein N6-methyl-L-lysine -> CO2 + succinate + formaldehyde + protein lysine  (cytoplasm)
   Genes: KLMA_40344

1964. S-Adenosyl-L-methionine:8-amino-7-oxononanoate aminotransferase
   S-adenosyl-L-methionine + 8-amino-7-oxononanoate -> 2 H+ + 7,8-diaminononanoate + S-adenosyl-4-methylthio-2-oxobutanoate  (cytoplasm)
   Genes: KLMA_10007

1965. 7,8-Diaminononanoate:carbon-dioxide cyclo-ligase
   CO2 + ATP + 7,8-diaminononanoate -> H+ + ADP + phosphate + dethiobiotin  (cytoplasm)
   Genes: KLMA_10006

1966. 7,8-Diaminononanoate:carbon-dioxide cyclo-ligase
   H+ + ADP + phosphate + dethiobiotin -> CO2 + ATP + 7,8-diaminononanoate  (cytoplasm)
   Genes: KLMA_10006

1967. 7,8-Diaminononanoate:carbon-dioxide cyclo-ligase
   CO2 + ATP + 7,8-diaminononanoate -> H+ + ADP + phosphate + dethiobiotin  (cytoplasm)
   Genes: KLMA_20832

1968. 7,8-Diaminononanoate:carbon-dioxide cyclo-ligase
   H+ + ADP + phosphate + dethiobiotin -> CO2 + ATP + 7,8-diaminononanoate  (cytoplasm)
   Genes: KLMA_20832

1969. 7,8-Diaminononanoate:carbon-dioxide cyclo-ligase
   CO2 + ATP + 7,8-diaminononanoate -> H+ + ADP + phosphate + dethiobiotin  (cytoplasm)
   Genes: KLMA_50636

1970. 7,8-Diaminononanoate:carbon-dioxide cyclo-ligase
   H+ + ADP + phosphate + dethiobiotin -> CO2 + ATP + 7,8-diaminononanoate  (cytoplasm)
   Genes: KLMA_50636

1971. S-Adenosyl-L-methionine:8-amino-7-oxononanoate aminotransferase
   S-adenosyl-L-methionine + 8-amino-7-oxononanoate -> 2 H+ + 7,8-diaminononanoate + S-adenosyl-4-methylthio-2-oxobutanoate  (cytoplasm)
   Genes: KLMA_20831

1972. S-Adenosyl-L-methionine:8-amino-7-oxononanoate aminotransferase
   S-adenosyl-L-methionine + 8-amino-7-oxononanoate -> 2 H+ + 7,8-diaminononanoate + S-adenosyl-4-methylthio-2-oxobutanoate  (cytoplasm)
   Genes: KLMA_50635

1973. 2 H+[c]+2 S-adenosyl-L-methionine[c] + uroporphyrin III[c] => 2 S-adenosyl-L-homocysteine[c]+sirohydrochlorin[c]
   2 H+ + 2 S-adenosyl-L-methionine + uroporphyrin III -> 2 S-adenosyl-L-homocysteine + sirohydrochlorin  (cytoplasm)
   Genes: KLMA_30250

1974. Acyl-CoA:1-acyl-sn-glycero-3-phosphoethanolamine O-acyltransferase
   CoA + phosphatidylethanolamine -> acyl-CoA + 1-acyl-sn-glycero-3-phosphoethanolamine  (cytoplasm)
   Genes: KLMA_40179

1975. acyl-CoA:1-acyl-sn-glycerol-3-phosphate 2-O-acyltransferase
   acyl-CoA + 1-acyl-sn-glycerol 3-phosphate -> CoA + phosphatidate  (cytoplasm)
   Genes: KLMA_10402

1976. Acyl-CoA:2-acylglycerol O-acyltransferase
   acyl-CoA + 1-acylglycerol -> CoA + 1,2-diacyl-sn-glycerol  (cytoplasm)
   Genes: KLMA_20208

1977. 1,2-diacyl-sn-glycerol acylhydrolase
   H2O + 1,2-diacyl-sn-glycerol -> fatty acid + 1-acylglycerol  (cytoplasm)
   Genes: KLMA_60413

1978. 1,2-diacyl-sn-glycerol acylhydrolase
   H2O + 1,2-diacyl-sn-glycerol -> fatty acid + 1-acylglycerol  (cytoplasm)
   Genes: KLMA_60415

1979. 1,2-diacyl-sn-glycerol acylhydrolase
   H2O + 1,2-diacyl-sn-glycerol -> fatty acid + 1-acylglycerol  (cytoplasm)
   Genes: KLMA_60426

1980. 1,2-diacyl-sn-glycerol acylhydrolase
   H2O + 1,2-diacyl-sn-glycerol -> fatty acid + 1-acylglycerol  (cytoplasm)
   Genes: KLMA_10741

1981. 1,2-diacyl-sn-glycerol acylhydrolase
   H2O + 1,2-diacyl-sn-glycerol -> fatty acid + 1-acylglycerol  (cytoplasm)
   Genes: KLMA_10124

1982. 1,2-diacyl-sn-glycerol acylhydrolase
   H2O + 1,2-diacyl-sn-glycerol -> fatty acid + 1-acylglycerol  (cytoplasm)
   Genes: KLMA_10508

1983. 1,2-diacyl-sn-glycerol acylhydrolase
   H2O + 1,2-diacyl-sn-glycerol -> fatty acid + 1-acylglycerol  (cytoplasm)
   Genes: KLMA_10402

1984. 1,2-diacyl-sn-glycerol[c]+CTP[c]<=>CDP[c]+phosphatidate[c]
   1,2-diacyl-sn-glycerol + CTP -> H+ + phosphatidate + CDP  (cytoplasm)
   Genes: KLMA_20319

1985. 2'-Deoxycytidine diphosphate:oxidized-thioredoxin 2'-oxidoreductase
   TRX1 + CDP -> H2O + TRX1 disulphide + dCDP  (cytoplasm)
   Genes: KLMA_70170

1986. 2'-Deoxyuridine 5'-triphosphate:oxydized-thioredoxin 2'-oxidoreductase
   H2O + TRX1 disulphide + dUTP -> H+ + UTP + TRX1  (cytoplasm)
   Genes: KLMA_60077

1987. ATP:UDP phosphotransferase
   ADP + UTP -> ATP + UDP  (cytoplasm)
   Genes: KLMA_10663

1988. UTP phosphohydrolase
   H2O + UTP -> H+ + phosphate + UDP  (cytoplasm)
   Genes: KLMA_50381

1989. UTP:cytidine 5'-phosphotransferase
   UTP + cytidine -> H+ + UDP + CMP  (cytoplasm)
   Genes: KLMA_50229

1990. UTP:cytidine 5'-phosphotransferase
   UTP + cytidine -> H+ + UDP + CMP  (cytoplasm)
   Genes: KLMA_60464

1991. UTP:ammonia ligase (ADP-forming)
   ATP + UTP + ammonium -> 2 H+ + ADP + phosphate + CTP  (cytoplasm)
   Genes: KLMA_70086

1992. CTP phosphohydrolase
   H2O + CTP -> H+ + phosphate + CDP  (cytoplasm)
   Genes: KLMA_50381

1993. 2'-Deoxycytidine diphosphate:oxidized-thioredoxin 2'-oxidoreductase
   TRX1 + CDP -> H2O + TRX1 disulphide + dCDP  (cytoplasm)
   Genes: KLMA_30199

1994. L-methionine:thioredoxin-disulfide S-oxidoreductase [L-methionine (R)-S-oxide-forming]
   H2O + TRX1 disulphide + L-methionine -> TRX1 + L-methionine (R)-S-oxide  (cytoplasm)
   Genes: KLMA_40301

1995. 2'-Deoxyuridine 5'-triphosphate:oxydized-thioredoxin 2'-oxidoreductase
   H+ + TRX1 + CTP -> H2O + TRX1 disulphide + dCTP  (cytoplasm)
   Genes: KLMA_60077

1996. 2'-Deoxyuridine 5'-triphosphate:oxydized-thioredoxin 2'-oxidoreductase
   H+ + UTP + TRX1 -> H2O + TRX1 disulphide + dUTP  (cytoplasm)
   Genes: KLMA_60077

1997. dUTP nucleotidohydrolase
   H2O + dUTP -> 2 H+ + diphosphate + dUMP  (cytoplasm)
   Genes: KLMA_50459

1998. dUTP:uridine 5'-phosphotransferase
   uridine + dUTP -> 2 H+ + UMP + dUDP  (cytoplasm)
   Genes: KLMA_50229

1999. dUTP:uridine 5'-phosphotransferase
   uridine + dUTP -> 2 H+ + UMP + dUDP  (cytoplasm)
   Genes: KLMA_60464

2000. dUTP:cytidine 5'-phosphotransferase
   cytidine + dUTP -> 2 H+ + CMP + dUDP  (cytoplasm)
   Genes: KLMA_50229

2001. dUTP:cytidine 5'-phosphotransferase
   cytidine + dUTP -> 2 H+ + CMP + dUDP  (cytoplasm)
   Genes: KLMA_60464

2002. L-methionine:oxidized-thioredoxin S-oxidoreductase
   TRX1 + L-methionine S-oxide -> H2O + TRX1 disulphide + L-methionine  (cytoplasm)
   Genes: KLMA_40301

2003. L-Methionine:tRNAMet ligase (AMP-forming)
   ATP + L-methionine + tRNA(Met), cytoplasmic -> AMP + diphosphate + Met-tRNA(Met)  (cytoplasm)
   Genes: KLMA_30196

2004. r_KLMA_10089_peptide_translation
   1383 ATP + 2766 H2O + 1383 GTP + 48 Val-tRNA(Val) + 42 Ile-tRNA(Ile) + 84 Leu-tRNA(Leu) + 4 Trp-tRNA(Trp) + 17 Met-tRNA(Met) + 5 Cys-tRNA(Cys) + 10 His-tRNA(His) + 15 Tyr-tRNA(Tyr) + 45 Ala-tRNA(Ala) + 23 Asn-tRNA(Asn) + 32 Gln-tRNA(Gln) + 55 Gly-tRNA(Gly) + 46 Lys-tRNA(Lys) + 29 Phe-tRNA(Phe) + 27 Pro-tRNA(Pro) + 60 Ser-tRNA(Ser) + 46 Thr-tRNA(Thr) + 28 Asp-tRNA(Asp) + 37 s_0428 + 38 s_0748 -> 2766 H+ + 1383 ADP + 2766 phosphate + 1383 GDP + 48 tRNA(Val), cytoplasmic + 42 tRNA(Ile), cytoplasmic + 84 tRNA(Leu), cytoplasmic + 4 tRNA(Trp), cytoplasmic + 17 tRNA(Met), cytoplasmic + 5 tRNA(Cys), cytoplasmic + 10 tRNA(His), cytoplasmic + 15 tRNA(Tyr), cytoplasmic + 45 tRNA(Ala), cytoplasmic + 23 tRNA(Asn), cytoplasmic + 32 tRNA(Gln), cytoplasmic + 55 tRNA(Gly), cytoplasmic + 46 tRNA(Lys), cytoplasmic + 29 tRNA(Phe), cytoplasmic + 27 tRNA(Pro), cytoplasmic + 60 tRNA(Ser), cytoplasmic + 46 tRNA(Thr), cytoplasmic + 28 tRNA(Asp), cytoplasmic + KLMA 10089 peptide + 37 s_1583 + 38 s_1591  (cytoplasm)

2005. KLMA_10089_Post_translation_PSTA_sec_RAC_complex
   KLMA 10089 peptide -> KLMA 10089 translocate 1  (cytoplasm)

2006. KLMA_10089_Post_translation_PSTA_sec_Ssa1_Ydj1_Snl1_complex
   ATP + H2O + KLMA 10089 translocate 1 -> H+ + ADP + phosphate + KLMA 10089 translocate 2  (cytoplasm)

2007. KLMA_10089_Post_translation_PSTA_sec_SEC61SEC63C_complex
   KLMA 10089 translocate 2 -> KLMA 10089 translocate 3  (cytoplasm)

2008. L-Isoleucine:tRNA(Ile) ligase (AMP-forming)
   ATP + L-isoleucine + tRNA(Ile), cytoplasmic -> AMP + diphosphate + Ile-tRNA(Ile)  (cytoplasm)
   Genes: KLMA_60393

2009. r_KLMA_10090_peptide_translation
   987 ATP + 1974 H2O + 987 GTP + 28 Val-tRNA(Val) + 27 Ile-tRNA(Ile) + 48 Leu-tRNA(Leu) + 8 Trp-tRNA(Trp) + 7 Met-tRNA(Met) + 10 Cys-tRNA(Cys) + 10 His-tRNA(His) + 17 Tyr-tRNA(Tyr) + 33 Ala-tRNA(Ala) + 21 Asn-tRNA(Asn) + 21 Gln-tRNA(Gln) + 27 Gly-tRNA(Gly) + 29 Lys-tRNA(Lys) + 19 Phe-tRNA(Phe) + 20 Pro-tRNA(Pro) + 68 Ser-tRNA(Ser) + 21 Thr-tRNA(Thr) + 24 Asp-tRNA(Asp) + 21 s_0428 + 34 s_0748 -> 1974 H+ + 987 ADP + 1974 phosphate + 987 GDP + 28 tRNA(Val), cytoplasmic + 27 tRNA(Ile), cytoplasmic + 48 tRNA(Leu), cytoplasmic + 8 tRNA(Trp), cytoplasmic + 7 tRNA(Met), cytoplasmic + 10 tRNA(Cys), cytoplasmic + 10 tRNA(His), cytoplasmic + 17 tRNA(Tyr), cytoplasmic + 33 tRNA(Ala), cytoplasmic + 21 tRNA(Asn), cytoplasmic + 21 tRNA(Gln), cytoplasmic + 27 tRNA(Gly), cytoplasmic + 29 tRNA(Lys), cytoplasmic + 19 tRNA(Phe), cytoplasmic + 20 tRNA(Pro), cytoplasmic + 68 tRNA(Ser), cytoplasmic + 21 tRNA(Thr), cytoplasmic + 24 tRNA(Asp), cytoplasmic + KLMA 10090 peptide + 21 s_1583 + 34 s_1591  (cytoplasm)

2010. KLMA_10090 folding into c
   KLMA 10090 peptide -> KLMA 10090 folding  (cytoplasm)

2011. r_0658_1_complex_formation
   KLMA 10090 folding -> r 0658 1 complex  (cytoplasm)

2012. KLMA_10090 Misfolding
   KLMA 10090 folding -> KLMA 10090 misfolding  (cytoplasm)

2013. KLMA_10090 Misfolding
   KLMA 10090 misfolding -> KLMA 10090 subunit  (cytoplasm)

2014. r_KLMA_10090_subunit_degradation
   639 ATP + 639 H2O + KLMA 10090 subunit -> 639 H+ + 639 ADP + 639 phosphate + 27 L-glycine + 68 L-serine + 34 L-glutamate + 21 L-glutamine + 24 L-aspartate + 33 L-alanine + 21 L-asparagine + 21 L-arginine + 21 L-threonine + 10 L-cysteine + 8 L-tryptophan + 7 L-methionine + 48 L-leucine + 28 L-valine + 27 L-isoleucine + 29 L-lysine + 20 L-proline + 10 L-histidine + 19 L-phenylalanine + 17 L-tyrosine  (cytoplasm)

2015. L-Leucine:tRNA(Leu) ligase (AMP-forming)
   ATP + L-leucine + tRNA(Leu), cytoplasmic -> AMP + diphosphate + Leu-tRNA(Leu)  (cytoplasm)
   Genes: KLMA_70017

2016. r_KLMA_10097_peptide_translation
   701 ATP + 1402 H2O + 701 GTP + 35 Val-tRNA(Val) + 25 Ile-tRNA(Ile) + 29 Leu-tRNA(Leu) + 3 Trp-tRNA(Trp) + 7 Met-tRNA(Met) + 3 Cys-tRNA(Cys) + 10 His-tRNA(His) + 6 Tyr-tRNA(Tyr) + 26 Ala-tRNA(Ala) + 17 Asn-tRNA(Asn) + 15 Gln-tRNA(Gln) + 27 Gly-tRNA(Gly) + 24 Lys-tRNA(Lys) + 10 Phe-tRNA(Phe) + 23 Pro-tRNA(Pro) + 17 Ser-tRNA(Ser) + 16 Thr-tRNA(Thr) + 15 Asp-tRNA(Asp) + 15 s_0428 + 27 s_0748 -> 1402 H+ + 701 ADP + 1402 phosphate + 701 GDP + 35 tRNA(Val), cytoplasmic + 25 tRNA(Ile), cytoplasmic + 29 tRNA(Leu), cytoplasmic + 3 tRNA(Trp), cytoplasmic + 7 tRNA(Met), cytoplasmic + 3 tRNA(Cys), cytoplasmic + 10 tRNA(His), cytoplasmic + 6 tRNA(Tyr), cytoplasmic + 26 tRNA(Ala), cytoplasmic + 17 tRNA(Asn), cytoplasmic + 15 tRNA(Gln), cytoplasmic + 27 tRNA(Gly), cytoplasmic + 24 tRNA(Lys), cytoplasmic + 10 tRNA(Phe), cytoplasmic + 23 tRNA(Pro), cytoplasmic + 17 tRNA(Ser), cytoplasmic + 16 tRNA(Thr), cytoplasmic + 15 tRNA(Asp), cytoplasmic + KLMA 10097 peptide + 15 s_1583 + 27 s_1591  (cytoplasm)

2017. KLMA_10097 folding into c
   KLMA 10097 peptide -> KLMA 10097 folding  (cytoplasm)

2018. r_0131_fwd_complex_formation
   KLMA 10097 folding -> r 0131 fwd complex  (cytoplasm)

2019. r_0131_rvs_complex_formation
   KLMA 10097 folding -> r 0131 rvs complex  (cytoplasm)

2020. r_0622_fwd_complex_formation
   KLMA 10097 folding -> r 0622 fwd complex  (cytoplasm)

2021. r_0622_rvs_complex_formation
   KLMA 10097 folding -> r 0622 rvs complex  (cytoplasm)

2022. r_0623_fwd_complex_formation
   KLMA 10097 folding -> r 0623 fwd complex  (cytoplasm)

2023. r_0623_rvs_complex_formation
   KLMA 10097 folding -> r 0623 rvs complex  (cytoplasm)

2024. r_0624_fwd_complex_formation
   KLMA 10097 folding -> r 0624 fwd complex  (cytoplasm)

2025. r_0624_rvs_complex_formation
   KLMA 10097 folding -> r 0624 rvs complex  (cytoplasm)

2026. KLMA_10097 Misfolding
   KLMA 10097 folding -> KLMA 10097 misfolding  (cytoplasm)

2027. KLMA_10097 Misfolding
   KLMA 10097 misfolding -> KLMA 10097 subunit  (cytoplasm)

2028. r_KLMA_10097_subunit_degradation
   453 ATP + 453 H2O + KLMA 10097 subunit -> 453 H+ + 453 ADP + 453 phosphate + 27 L-glycine + 17 L-serine + 27 L-glutamate + 15 L-glutamine + 15 L-aspartate + 26 L-alanine + 17 L-asparagine + 15 L-arginine + 16 L-threonine + 3 L-cysteine + 3 L-tryptophan + 7 L-methionine + 29 L-leucine + 35 L-valine + 25 L-isoleucine + 24 L-lysine + 23 L-proline + 10 L-histidine + 10 L-phenylalanine + 6 L-tyrosine  (cytoplasm)

2029. L-Leucine:tRNA(Leu) ligase (AMP-forming)
   ATP + L-leucine + tRNA(Leu), cytoplasmic -> AMP + diphosphate + Leu-tRNA(Leu)  (cytoplasm)
   Genes: KLMA_70077

2030. r_KLMA_10102_peptide_translation
   933 ATP + 1866 H2O + 933 GTP + 24 Val-tRNA(Val) + 57 Ile-tRNA(Ile) + 52 Leu-tRNA(Leu) + 2 Trp-tRNA(Trp) + 16 Met-tRNA(Met) + 8 Cys-tRNA(Cys) + 11 His-tRNA(His) + 13 Tyr-tRNA(Tyr) + 29 Ala-tRNA(Ala) + 25 Asn-tRNA(Asn) + 10 Gln-tRNA(Gln) + 28 Gly-tRNA(Gly) + 21 Lys-tRNA(Lys) + 35 Phe-tRNA(Phe) + 15 Pro-tRNA(Pro) + 43 Ser-tRNA(Ser) + 31 Thr-tRNA(Thr) + 16 Asp-tRNA(Asp) + 13 s_0428 + 17 s_0748 -> 1866 H+ + 933 ADP + 1866 phosphate + 933 GDP + 24 tRNA(Val), cytoplasmic + 57 tRNA(Ile), cytoplasmic + 52 tRNA(Leu), cytoplasmic + 2 tRNA(Trp), cytoplasmic + 16 tRNA(Met), cytoplasmic + 8 tRNA(Cys), cytoplasmic + 11 tRNA(His), cytoplasmic + 13 tRNA(Tyr), cytoplasmic + 29 tRNA(Ala), cytoplasmic + 25 tRNA(Asn), cytoplasmic + 10 tRNA(Gln), cytoplasmic + 28 tRNA(Gly), cytoplasmic + 21 tRNA(Lys), cytoplasmic + 35 tRNA(Phe), cytoplasmic + 15 tRNA(Pro), cytoplasmic + 43 tRNA(Ser), cytoplasmic + 31 tRNA(Thr), cytoplasmic + 16 tRNA(Asp), cytoplasmic + KLMA 10102 peptide + 13 s_1583 + 17 s_1591  (cytoplasm)

2031. L-Lysine:tRNALys ligase (AMP-forming)
   ATP + L-lysine + tRNA(Lys), cytoplasmic -> AMP + diphosphate + Lys-tRNA(Lys)  (cytoplasm)
   Genes: KLMA_40122

2032. r_KLMA_10106_peptide_translation
   1163 ATP + 2326 H2O + 1163 GTP + 38 Val-tRNA(Val) + 61 Ile-tRNA(Ile) + 48 Leu-tRNA(Leu) + 17 Trp-tRNA(Trp) + 14 Met-tRNA(Met) + 4 Cys-tRNA(Cys) + 7 His-tRNA(His) + 20 Tyr-tRNA(Tyr) + 55 Ala-tRNA(Ala) + 26 Asn-tRNA(Asn) + 14 Gln-tRNA(Gln) + 44 Gly-tRNA(Gly) + 24 Lys-tRNA(Lys) + 50 Phe-tRNA(Phe) + 23 Pro-tRNA(Pro) + 49 Ser-tRNA(Ser) + 29 Thr-tRNA(Thr) + 21 Asp-tRNA(Asp) + 18 s_0428 + 19 s_0748 -> 2326 H+ + 1163 ADP + 2326 phosphate + 1163 GDP + 38 tRNA(Val), cytoplasmic + 61 tRNA(Ile), cytoplasmic + 48 tRNA(Leu), cytoplasmic + 17 tRNA(Trp), cytoplasmic + 14 tRNA(Met), cytoplasmic + 4 tRNA(Cys), cytoplasmic + 7 tRNA(His), cytoplasmic + 20 tRNA(Tyr), cytoplasmic + 55 tRNA(Ala), cytoplasmic + 26 tRNA(Asn), cytoplasmic + 14 tRNA(Gln), cytoplasmic + 44 tRNA(Gly), cytoplasmic + 24 tRNA(Lys), cytoplasmic + 50 tRNA(Phe), cytoplasmic + 23 tRNA(Pro), cytoplasmic + 49 tRNA(Ser), cytoplasmic + 29 tRNA(Thr), cytoplasmic + 21 tRNA(Asp), cytoplasmic + KLMA 10106 peptide + 18 s_1583 + 19 s_1591  (cytoplasm)

2033. KLMA_10106_Post_translation_PSTA_sec_RAC_complex
   KLMA 10106 peptide -> KLMA 10106 translocate 1  (cytoplasm)

2034. KLMA_10106_Post_translation_PSTA_sec_Ssa1_Ydj1_Snl1_complex
   ATP + H2O + KLMA 10106 translocate 1 -> H+ + ADP + phosphate + KLMA 10106 translocate 2  (cytoplasm)

2035. KLMA_10106_Post_translation_PSTA_sec_SEC61SEC63C_complex
   KLMA 10106 translocate 2 -> KLMA 10106 translocate 3  (cytoplasm)

2036. L-Lysine:tRNALys ligase (AMP-forming)
   ATP + L-lysine + tRNA(Lys), cytoplasmic -> AMP + diphosphate + Lys-tRNA(Lys)  (cytoplasm)
   Genes: KLMA_60527

2037. r_KLMA_10107_peptide_translation
   1157 ATP + 2314 H2O + 1157 GTP + 43 Val-tRNA(Val) + 54 Ile-tRNA(Ile) + 54 Leu-tRNA(Leu) + 15 Trp-tRNA(Trp) + 10 Met-tRNA(Met) + 6 Cys-tRNA(Cys) + 4 His-tRNA(His) + 25 Tyr-tRNA(Tyr) + 48 Ala-tRNA(Ala) + 20 Asn-tRNA(Asn) + 14 Gln-tRNA(Gln) + 46 Gly-tRNA(Gly) + 26 Lys-tRNA(Lys) + 44 Phe-tRNA(Phe) + 25 Pro-tRNA(Pro) + 48 Ser-tRNA(Ser) + 36 Thr-tRNA(Thr) + 22 Asp-tRNA(Asp) + 19 s_0428 + 19 s_0748 -> 2314 H+ + 1157 ADP + 2314 phosphate + 1157 GDP + 43 tRNA(Val), cytoplasmic + 54 tRNA(Ile), cytoplasmic + 54 tRNA(Leu), cytoplasmic + 15 tRNA(Trp), cytoplasmic + 10 tRNA(Met), cytoplasmic + 6 tRNA(Cys), cytoplasmic + 4 tRNA(His), cytoplasmic + 25 tRNA(Tyr), cytoplasmic + 48 tRNA(Ala), cytoplasmic + 20 tRNA(Asn), cytoplasmic + 14 tRNA(Gln), cytoplasmic + 46 tRNA(Gly), cytoplasmic + 26 tRNA(Lys), cytoplasmic + 44 tRNA(Phe), cytoplasmic + 25 tRNA(Pro), cytoplasmic + 48 tRNA(Ser), cytoplasmic + 36 tRNA(Thr), cytoplasmic + 22 tRNA(Asp), cytoplasmic + KLMA 10107 peptide + 19 s_1583 + 19 s_1591  (cytoplasm)

2038. KLMA_10107_Post_translation_PSTA_sec_RAC_complex
   KLMA 10107 peptide -> KLMA 10107 translocate 1  (cytoplasm)

2039. KLMA_10107_Post_translation_PSTA_sec_Ssa1_Ydj1_Snl1_complex
   ATP + H2O + KLMA 10107 translocate 1 -> H+ + ADP + phosphate + KLMA 10107 translocate 2  (cytoplasm)

2040. KLMA_10107_Post_translation_PSTA_sec_SEC61SEC63C_complex
   KLMA 10107 translocate 2 -> KLMA 10107 translocate 3  (cytoplasm)

2041. Selenomethionine:tRNAMet ligase (AMP-forming)
   ATP + L-selenomethionine + tRNA(Met), cytoplasmic -> AMP + diphosphate + Selenomethionyl-tRNA(Met)  (cytoplasm)
   Genes: KLMA_10483

2042. Selenomethionine:tRNAMet ligase (AMP-forming)
   ATP + L-selenomethionine + tRNA(Met), cytoplasmic -> AMP + diphosphate + Selenomethionyl-tRNA(Met)  (cytoplasm)
   Genes: KLMA_30196

2043. L-Phenylalanine:tRNA(Ala) ligase (AMP-forming)
   ATP + L-phenylalanine + tRNA(Phe), cytoplasmic -> AMP + diphosphate + Phe-tRNA(Phe)  (cytoplasm)
   Genes: KLMA_60301

2044. r_KLMA_10108_peptide_translation
   1933 ATP + 3866 H2O + 1933 GTP + 46 Val-tRNA(Val) + 61 Ile-tRNA(Ile) + 97 Leu-tRNA(Leu) + 5 Trp-tRNA(Trp) + 27 Met-tRNA(Met) + 12 Cys-tRNA(Cys) + 26 His-tRNA(His) + 31 Tyr-tRNA(Tyr) + 66 Ala-tRNA(Ala) + 54 Asn-tRNA(Asn) + 46 Gln-tRNA(Gln) + 35 Gly-tRNA(Gly) + 76 Lys-tRNA(Lys) + 42 Phe-tRNA(Phe) + 31 Pro-tRNA(Pro) + 97 Ser-tRNA(Ser) + 53 Thr-tRNA(Thr) + 64 Asp-tRNA(Asp) + 36 s_0428 + 61 s_0748 -> 3866 H+ + 1933 ADP + 3866 phosphate + 1933 GDP + 46 tRNA(Val), cytoplasmic + 61 tRNA(Ile), cytoplasmic + 97 tRNA(Leu), cytoplasmic + 5 tRNA(Trp), cytoplasmic + 27 tRNA(Met), cytoplasmic + 12 tRNA(Cys), cytoplasmic + 26 tRNA(His), cytoplasmic + 31 tRNA(Tyr), cytoplasmic + 66 tRNA(Ala), cytoplasmic + 54 tRNA(Asn), cytoplasmic + 46 tRNA(Gln), cytoplasmic + 35 tRNA(Gly), cytoplasmic + 76 tRNA(Lys), cytoplasmic + 42 tRNA(Phe), cytoplasmic + 31 tRNA(Pro), cytoplasmic + 97 tRNA(Ser), cytoplasmic + 53 tRNA(Thr), cytoplasmic + 64 tRNA(Asp), cytoplasmic + KLMA 10108 peptide + 36 s_1583 + 61 s_1591  (cytoplasm)

2045. KLMA_10108 folding into c
   KLMA 10108 peptide -> KLMA 10108 folding  (cytoplasm)

2046. r_0148_2_complex_formation
   KLMA 10108 folding -> r 0148 2 complex  (cytoplasm)

2047. KLMA_10108 Misfolding
   KLMA 10108 folding -> KLMA 10108 misfolding  (cytoplasm)

2048. KLMA_10108 Misfolding
   KLMA 10108 misfolding -> KLMA 10108 subunit  (cytoplasm)

2049. r_KLMA_10108_subunit_degradation
   1254 ATP + 1254 H2O + KLMA 10108 subunit -> 1254 H+ + 1254 ADP + 1254 phosphate + 35 L-glycine + 97 L-serine + 61 L-glutamate + 46 L-glutamine + 64 L-aspartate + 66 L-alanine + 54 L-asparagine + 36 L-arginine + 53 L-threonine + 12 L-cysteine + 5 L-tryptophan + 27 L-methionine + 97 L-leucine + 46 L-valine + 61 L-isoleucine + 76 L-lysine + 31 L-proline + 26 L-histidine + 42 L-phenylalanine + 31 L-tyrosine  (cytoplasm)

2050. L-Phenylalanine:tRNA(Ala) ligase (AMP-forming)
   ATP + L-phenylalanine + tRNA(Phe), cytoplasmic -> AMP + diphosphate + Phe-tRNA(Phe)  (cytoplasm)
   Genes: KLMA_70339

2051. r_KLMA_10124_peptide_translation
   791 ATP + 1582 H2O + 791 GTP + 19 Val-tRNA(Val) + 29 Ile-tRNA(Ile) + 40 Leu-tRNA(Leu) + 6 Trp-tRNA(Trp) + 11 Met-tRNA(Met) + 6 Cys-tRNA(Cys) + 11 His-tRNA(His) + 18 Tyr-tRNA(Tyr) + 16 Ala-tRNA(Ala) + 26 Asn-tRNA(Asn) + 9 Gln-tRNA(Gln) + 21 Gly-tRNA(Gly) + 29 Lys-tRNA(Lys) + 19 Phe-tRNA(Phe) + 20 Pro-tRNA(Pro) + 39 Ser-tRNA(Ser) + 19 Thr-tRNA(Thr) + 27 Asp-tRNA(Asp) + 10 s_0428 + 20 s_0748 -> 1582 H+ + 791 ADP + 1582 phosphate + 791 GDP + 19 tRNA(Val), cytoplasmic + 29 tRNA(Ile), cytoplasmic + 40 tRNA(Leu), cytoplasmic + 6 tRNA(Trp), cytoplasmic + 11 tRNA(Met), cytoplasmic + 6 tRNA(Cys), cytoplasmic + 11 tRNA(His), cytoplasmic + 18 tRNA(Tyr), cytoplasmic + 16 tRNA(Ala), cytoplasmic + 26 tRNA(Asn), cytoplasmic + 9 tRNA(Gln), cytoplasmic + 21 tRNA(Gly), cytoplasmic + 29 tRNA(Lys), cytoplasmic + 19 tRNA(Phe), cytoplasmic + 20 tRNA(Pro), cytoplasmic + 39 tRNA(Ser), cytoplasmic + 19 tRNA(Thr), cytoplasmic + 27 tRNA(Asp), cytoplasmic + KLMA 10124 peptide + 10 s_1583 + 20 s_1591  (cytoplasm)

2052. KLMA_10124 folding into c
   KLMA 10124 peptide -> KLMA 10124 folding  (cytoplasm)

2053. r_0349_6_complex_formation
   KLMA 10124 folding -> r 0349 6 complex  (cytoplasm)

2054. r_0351_6_complex_formation
   KLMA 10124 folding -> r 0351 6 complex  (cytoplasm)

2055. r_1121_6_complex_formation
   KLMA 10124 folding -> r 1121 6 complex  (cytoplasm)

2056. KLMA_10124 Misfolding
   KLMA 10124 folding -> KLMA 10124 misfolding  (cytoplasm)

2057. KLMA_10124 Misfolding
   KLMA 10124 misfolding -> KLMA 10124 subunit  (cytoplasm)

2058. r_KLMA_10124_subunit_degradation
   512 ATP + 512 H2O + KLMA 10124 subunit -> 512 H+ + 512 ADP + 512 phosphate + 21 L-glycine + 39 L-serine + 20 L-glutamate + 9 L-glutamine + 27 L-aspartate + 16 L-alanine + 26 L-asparagine + 10 L-arginine + 19 L-threonine + 6 L-cysteine + 6 L-tryptophan + 11 L-methionine + 40 L-leucine + 19 L-valine + 29 L-isoleucine + 29 L-lysine + 20 L-proline + 11 L-histidine + 19 L-phenylalanine + 18 L-tyrosine  (cytoplasm)

2059. L-proline:tRNA(Pro) ligase (AMP-forming)
   ATP + L-proline + tRNA(Pro), cytoplasmic -> H+ + AMP + diphosphate + Pro-tRNA(Pro)  (cytoplasm)
   Genes: KLMA_10435

2060. r_KLMA_10125_peptide_translation
   949 ATP + 1898 H2O + 949 GTP + 35 Val-tRNA(Val) + 20 Ile-tRNA(Ile) + 62 Leu-tRNA(Leu) + 5 Trp-tRNA(Trp) + 13 Met-tRNA(Met) + 2 Cys-tRNA(Cys) + 8 His-tRNA(His) + 15 Tyr-tRNA(Tyr) + 28 Ala-tRNA(Ala) + 26 Asn-tRNA(Asn) + 13 Gln-tRNA(Gln) + 33 Gly-tRNA(Gly) + 26 Lys-tRNA(Lys) + 20 Phe-tRNA(Phe) + 29 Pro-tRNA(Pro) + 31 Ser-tRNA(Ser) + 27 Thr-tRNA(Thr) + 35 Asp-tRNA(Asp) + 21 s_0428 + 25 s_0748 -> 1898 H+ + 949 ADP + 1898 phosphate + 949 GDP + 35 tRNA(Val), cytoplasmic + 20 tRNA(Ile), cytoplasmic + 62 tRNA(Leu), cytoplasmic + 5 tRNA(Trp), cytoplasmic + 13 tRNA(Met), cytoplasmic + 2 tRNA(Cys), cytoplasmic + 8 tRNA(His), cytoplasmic + 15 tRNA(Tyr), cytoplasmic + 28 tRNA(Ala), cytoplasmic + 26 tRNA(Asn), cytoplasmic + 13 tRNA(Gln), cytoplasmic + 33 tRNA(Gly), cytoplasmic + 26 tRNA(Lys), cytoplasmic + 20 tRNA(Phe), cytoplasmic + 29 tRNA(Pro), cytoplasmic + 31 tRNA(Ser), cytoplasmic + 27 tRNA(Thr), cytoplasmic + 35 tRNA(Asp), cytoplasmic + KLMA 10125 peptide + 21 s_1583 + 25 s_1591  (cytoplasm)

2061. L-Serine:tRNA(Ser) ligase (AMP-forming)
   ATP + L-serine + tRNA(Ser), cytoplasmic -> H+ + AMP + diphosphate + Ser-tRNA(Ser)  (cytoplasm)
   Genes: KLMA_20559

2062. r_KLMA_10126_peptide_translation
   1597 ATP + 3194 H2O + 1597 GTP + 68 Val-tRNA(Val) + 69 Ile-tRNA(Ile) + 75 Leu-tRNA(Leu) + 6 Trp-tRNA(Trp) + 13 Met-tRNA(Met) + 9 Cys-tRNA(Cys) + 16 His-tRNA(His) + 24 Tyr-tRNA(Tyr) + 31 Ala-tRNA(Ala) + 42 Asn-tRNA(Asn) + 23 Gln-tRNA(Gln) + 38 Gly-tRNA(Gly) + 61 Lys-tRNA(Lys) + 34 Phe-tRNA(Phe) + 31 Pro-tRNA(Pro) + 66 Ser-tRNA(Ser) + 48 Thr-tRNA(Thr) + 65 Asp-tRNA(Asp) + 33 s_0428 + 46 s_0748 -> 3194 H+ + 1597 ADP + 3194 phosphate + 1597 GDP + 68 tRNA(Val), cytoplasmic + 69 tRNA(Ile), cytoplasmic + 75 tRNA(Leu), cytoplasmic + 6 tRNA(Trp), cytoplasmic + 13 tRNA(Met), cytoplasmic + 9 tRNA(Cys), cytoplasmic + 16 tRNA(His), cytoplasmic + 24 tRNA(Tyr), cytoplasmic + 31 tRNA(Ala), cytoplasmic + 42 tRNA(Asn), cytoplasmic + 23 tRNA(Gln), cytoplasmic + 38 tRNA(Gly), cytoplasmic + 61 tRNA(Lys), cytoplasmic + 34 tRNA(Phe), cytoplasmic + 31 tRNA(Pro), cytoplasmic + 66 tRNA(Ser), cytoplasmic + 48 tRNA(Thr), cytoplasmic + 65 tRNA(Asp), cytoplasmic + KLMA 10126 peptide + 33 s_1583 + 46 s_1591  (cytoplasm)

2063. KLMA_10126 folding into c
   KLMA 10126 peptide -> KLMA 10126 folding  (cytoplasm)

2064. r_0992_complex_formation
   KLMA 10126 folding -> r 0992 complex  (cytoplasm)

2065. r_0993_complex_formation
   KLMA 10126 folding -> r 0993 complex  (cytoplasm)

2066. r_0994_complex_formation
   KLMA 10126 folding -> r 0994 complex  (cytoplasm)

2067. r_0995_complex_formation
   KLMA 10126 folding -> r 0995 complex  (cytoplasm)

2068. KLMA_10126 Misfolding
   KLMA 10126 folding -> KLMA 10126 misfolding  (cytoplasm)

2069. KLMA_10126 Misfolding
   KLMA 10126 misfolding -> KLMA 10126 subunit  (cytoplasm)

2070. r_KLMA_10126_subunit_degradation
   1036 ATP + 1036 H2O + KLMA 10126 subunit -> 1036 H+ + 1036 ADP + 1036 phosphate + 38 L-glycine + 66 L-serine + 46 L-glutamate + 23 L-glutamine + 65 L-aspartate + 31 L-alanine + 42 L-asparagine + 33 L-arginine + 48 L-threonine + 9 L-cysteine + 6 L-tryptophan + 13 L-methionine + 75 L-leucine + 68 L-valine + 69 L-isoleucine + 61 L-lysine + 31 L-proline + 16 L-histidine + 34 L-phenylalanine + 24 L-tyrosine  (cytoplasm)

2071. CDP-diacylglycerol:L-serine 3-phosphatidyltransferase
   CDP-diacylglycerol + L-serine -> CMP + phosphatidyl-L-serine  (cytoplasm)
   Genes: KLMA_20262

2072. Phsophatidyl-L-serine carboxy-lyase
   phosphatidyl-L-serine -> CO2 + phosphatidylethanolamine  (cytoplasm)
   Genes: KLMA_20751

2073. Acyl-CoA:1-acyl-sn-glycero-3-phosphoethanolamine O-acyltransferase
   CoA + phosphatidylethanolamine -> acyl-CoA + 1-acyl-sn-glycero-3-phosphoethanolamine  (cytoplasm)
   Genes: KLMA_70286

2074. Acyl-CoA:glycerone-phosphate O-acyltransferase
   dihydroxyacetone phosphate + acyl-CoA -> CoA + acylglycerone phosphate  (cytoplasm)
   Genes: KLMA_30247

2075. acylglycerone phosphate[c]+H+[c]+NADPH[c]=>1-acyl-sn-glycerol 3-phosphate[c]+NADP(+)[c]
   H+ + NADPH + acylglycerone phosphate -> NADP(+) + 1-acyl-sn-glycerol 3-phosphate  (cytoplasm)
   Genes: KLMA_60542

2076. Acyl-CoA:glycerone-phosphate O-acyltransferase
   dihydroxyacetone phosphate + acyl-CoA -> CoA + acylglycerone phosphate  (cytoplasm)
   Genes: KLMA_30327

2077. Acyl-CoA:1-acyl-sn-glycero-3-phosphocholine O-acyltransferase
   acyl-CoA + 1-acylglycerophosphocholine -> CoA + phosphatidylcholine  (cytoplasm)
   Genes: KLMA_40179

2078. phosphatidylcholine acylhydrolase
   2 H2O + phosphatidylcholine -> 2 fatty acid + sn-glycero-3-phosphocholine  (cytoplasm)
   Genes: KLMA_10260

2079. sn-Glycero-3-phosphocholine glycerophosphohydrolase
   H2O + sn-glycero-3-phosphocholine -> 2 H+ + glycerol 3-phosphate + choline  (cytoplasm)
   Genes: KLMA_40537

2080. phosphatidylcholine acylhydrolase
   2 H2O + phosphatidylcholine -> 2 fatty acid + sn-glycero-3-phosphocholine  (cytoplasm)
   Genes: KLMA_30152

2081. Acyl-CoA:1-acyl-sn-glycero-3-phosphocholine O-acyltransferase
   acyl-CoA + 1-acylglycerophosphocholine -> CoA + phosphatidylcholine  (cytoplasm)
   Genes: KLMA_70286

2082. acyl-CoA:1-acyl-sn-glycero-3-phosphoinositol O-acyltransferase
   acyl-CoA + 1-acylglycerophosphoinositol -> CoA + 1-phosphatidyl-1D-myo-inositol  (cytoplasm)
   Genes: KLMA_40179

2083. acyl-CoA:1-acyl-sn-glycero-3-phosphoinositol O-acyltransferase
   CoA + 1-phosphatidyl-1D-myo-inositol -> acyl-CoA + 1-acylglycerophosphoinositol  (cytoplasm)
   Genes: KLMA_70286

2084. acyl-CoA:1-acyl-sn-glycero-3-phosphoinositol O-acyltransferase
   acyl-CoA + 1-acylglycerophosphoinositol -> CoA + 1-phosphatidyl-1D-myo-inositol  (cytoplasm)
   Genes: KLMA_70286

2085. 1-phosphatidyl-1D-myo-inositol[c]+G10610[c]<=>G00143[c]+G10619[c]
   1-phosphatidyl-1D-myo-inositol + G10610 -> G10619 + G00143  (cytoplasm)
   Genes: KLMA_60067

2086. 1-phosphatidyl-1D-myo-inositol[c]+G10610[c]<=>G00143[c]+G10619[c]
   G10619 + G00143 -> 1-phosphatidyl-1D-myo-inositol + G10610  (cytoplasm)
   Genes: KLMA_60067

2087. N-Acetyle-Glucoseamine-transferase
   UDP-N-acetyl-alpha-D-glucosamine + 1-phosphatidyl-1D-myo-inositol -> H+ + UDP + 6-(N-acetyl-alpha-D-glucosaminyl)-1-phosphatidyl-1D-myo-inositol  (cytoplasm)

2088. GPI-anchor assembly, step 2
   H2O + 6-(N-acetyl-alpha-D-glucosaminyl)-1-phosphatidyl-1D-myo-inositol -> H+ + acetate + 6-(alpha-D-glucosaminyl)-1-phosphatidyl-1D-myo-inositol  (cytoplasm)

2089. G00143[c]+H2O[c]=>acetate[c]+G00144[c]
   H2O + G00143 -> acetate + G00144  (cytoplasm)
   Genes: KLMA_80045

2090. G00144[c]+palmitoyl-CoA[c]=>6-(alpha-D-glucosaminyl)-O-acyl-1-phosphatidyl-1D-myo-inositol[c]+coenzyme A[c]
   palmitoyl-CoA + G00144 -> CoA + 6-(alpha-D-glucosaminyl)-O-acyl-1-phosphatidyl-1D-myo-inositol  (cytoplasm)
   Genes: KLMA_30164

2091. 6-(alpha-D-glucosaminyl)-O-acyl-1-phosphatidyl-1D-myo-inositol[c]+G10617[c]=>6-O-[alpha-D-mannosyl-(1->4)-alpha-D-glucosaminyl]-O-acyl-1-phosphatidyl-1D-myo-inositol[c]+G10622[c]
   G10617 + 6-(alpha-D-glucosaminyl)-O-acyl-1-phosphatidyl-1D-myo-inositol -> G10622 + 6-O-[alpha-D-mannosyl-(1->4)-alpha-D-glucosaminyl]-O-acyl-1-phosphatidyl-1D-myo-inositol  (cytoplasm)
   Genes: KLMA_10032

2092. acyl-CoA[c]+monolysocardiolipin[c]<=>cardiolipin[c]+coenzyme A[c]
   acyl-CoA + monolysocardiolipin -> CoA + cardiolipin  (cytoplasm)
   Genes: KLMA_40179

2093. acyl-CoA[c]+monolysocardiolipin[c]<=>cardiolipin[c]+coenzyme A[c]
   CoA + cardiolipin -> acyl-CoA + monolysocardiolipin  (cytoplasm)
   Genes: KLMA_40179

2094. acyl-CoA[c]+monolysocardiolipin[c]<=>cardiolipin[c]+coenzyme A[c]
   acyl-CoA + monolysocardiolipin -> CoA + cardiolipin  (cytoplasm)
   Genes: KLMA_70286

2095. acyl-CoA[c]+monolysocardiolipin[c]<=>cardiolipin[c]+coenzyme A[c]
   CoA + cardiolipin -> acyl-CoA + monolysocardiolipin  (cytoplasm)
   Genes: KLMA_70286

2096. acyl-CoA:sphingosine N-acyltransferase
   acyl-CoA + sphinganine -> CoA + dihydroceramide  (cytoplasm)
   Genes: KLMA_30063

2097. N-acylsphingosine amidohydrolase
   H2O + dihydroceramide -> fatty acid + sphinganine  (cytoplasm)
   Genes: KLMA_10782

2098. ATP:sphinganine 1-phosphotransferase
   ATP + sphinganine -> H+ + ADP + sphinganine 1-phosphate  (cytoplasm)
   Genes: KLMA_40194

2099. 3-sn-phosphatidate phosphohydrolase
   H2O + sphinganine 1-phosphate -> phosphate + sphinganine  (cytoplasm)
   Genes: KLMA_30412

2100. acyl-CoA:sphingosine N-acyltransferase
   acyl-CoA + sphinganine -> CoA + dihydroceramide  (cytoplasm)
   Genes: KLMA_80123

2101. Dihydroceramide, NADPH: oxygen oxidoreductase (4-hydroxylating)
   H+ + NADPH + oxygen + dihydroceramide -> H2O + NADP(+) + phytoceramide  (cytoplasm)
   Genes: KLMA_30430

2102. Phytoceramide amidohydrolase
   H2O + phytoceramide -> fatty acid + phytosphingosine  (cytoplasm)
   Genes: KLMA_10782

2103. Sphinganine, NADPH: oxygen oxidoreductase (4-hydroxylating)
   H+ + NADPH + oxygen + sphinganine -> H2O + NADP(+) + phytosphingosine  (cytoplasm)
   Genes: KLMA_30430

2104. 3-sn-phosphatidate phosphohydrolase
   H2O + sphinganine 1-phosphate -> phosphate + sphinganine  (cytoplasm)
   Genes: KLMA_10342